Pathway: D-Amino acid metabolism - Brachybacterium sp. P6-10-X1
KEGG pathway brx00470
Organism: Brachybacterium sp. P6-10-X1 (Prokaryotes > Bacteria > Actinomycetota > Brachybacterium)
Genes are placed on KEGG's reference pathway by orthology. The organism may not use every step.
Only part of this genome's gene assignments is listed here.
Class: Metabolism > Metabolism of other amino acids

Reactions:
L-Alanine <=> D-Alanine (R00401, EC 5.1.1.1). Catalysed by alanine racemase: BH708_08055.
D-Glutamine => D-Glutamate. D-Glutamine + H2O <=> D-Glutamate + Ammonia (R01579, EC 3.5.1.2). Catalysed by glutaminase: BH708_16885.
D-Glutamate => UDP-N-acetylmuramoyl-L-alanyl-D-glutamate. ATP + UDP-N-acetylmuramoyl-L-alanine + D-Glutamate <=> ADP + Orthophosphate + UDP-N-acetylmuramoyl-L-alanyl-D-glutamate (R02783, EC 6.3.2.9). Catalysed by UDP-N-acetylmuramoylalanine--D-glutamate ligase: murD (BH708_19150).
L-Glutamate <=> D-Glutamate (R00260, EC 5.1.1.3). Catalysed by glutamate racemase: BH708_06185.
LL-2,6-Diaminoheptanedioate <=> meso-2,6-Diaminoheptanedioate (R02735, EC 5.1.1.7). Catalysed by diaminopimelate epimerase: BH708_19045.
meso-2,6-Diaminoheptanedioate => L-Lysine. meso-2,6-Diaminoheptanedioate <=> L-Lysine + CO2 (R00451, EC 4.1.1.20). Catalysed by diaminopimelate decarboxylase: BH708_05690.
